Cardiolipin Biosynthesis CL(i-12:0/13:0/24:0/24:0) (SMP0669715)

Organism: Rattus norvegicus
Category: Metabolite Pathway / Metabolic
Propagated by homology from SMP0228047

Summary
Cardiolipin (CL) is an important component of the inner mitochondrial membrane where it constitutes about 20% of the total lipid composition. It is essential for the optimal function of numerous enzymes that are involved in mitochondrial energy metabolism (Wikipedia). Cardiolipin biosynthesis occurs mainly in the mitochondria, but there also exists an alternative synthesis route for CDP-diacylglycerol that takes place in the endoplasmic reticulum. This second route may supplement this pathway. All membrane-localized enzymes are coloured dark green in the image. First, dihydroxyacetone phosphate (or glycerone phosphate) from glycolysis is used by the cytosolic enzyme glycerol-3-phosphate dehydrogenase [NAD(+)] to synthesize sn-glycerol 3-phosphate. Second, the mitochondrial outer membrane enzyme glycerol-3-phosphate acyltransferase esterifies an acyl-group to the sn-1 position of sn-glycerol 3-phosphate to form 1-acyl-sn-glycerol 3-phosphate (lysophosphatidic acid or LPA). Third, the enzyme 1-acyl-sn-glycerol-3-phosphate acyltransferase converts LPA into phosphatidic acid (PA or 1,2-diacyl-sn-glycerol 3-phosphate) by esterifying an acyl-group to the sn-2 position of the glycerol backbone. PA is then transferred to the inner mitochondrial membrane to continue cardiolipin synthesis. Fourth, magnesium-dependent phosphatidate cytidylyltransferase catalyzes the conversion of PA into CDP-diacylglycerol. Fifth, CDP-diacylglycerol--glycerol-3-phosphate 3-phosphatidyltransferase synthesizes phosphatidylglycerophosphate (PGP). Sixth, phosphatidylglycerophosphatase and protein-tyrosine phosphatase dephosphorylates PGP to form phosphatidylglycerol (PG). Last, cardiolipin synthase catalyzes the synthesis of cardiolipin by transferring a phosphatidyl group from a second CDP-diacylglycerol to PG. It requires a divalent metal cation cofactor.

References
PMID 15057822, PMID 22673903, PMID 15489334, PMID 15632090